MetaCyc:3,8-divinyl-chlorophyllide a biosynthesis I (aerobic, light-dependent) in an organism or community that the file does not name
Subsystem of Model Exported from COBRA Toolbox (emilpaulitz/PCM), a genome-scale metabolic model of an organism or community that the file does not name. It holds 4 reactions and 5 genes.

- 4 H+, proton + Uroporphyrinogen_III => 4 CO2, carbon dioxide + Coproporphyrinogen_III in the chloroplast. uroporphyrinogen III decarboxylase d0 (EC 4.1.1.37), encoded by LOC100835226.
- O2, oxygen + 2 H+, proton + Coproporphyrinogen_III => 2 H2O, water + 2 CO2, carbon dioxide + Protoporphyrinogen_IX in the chloroplast. coproporphyrinogen III oxidase d0 (EC 1.3.3.3), encoded by LOC100832294 or lcl_NC_016135.3_prot_XP_003580521.1_2708.
- 3 O2, oxygen + Protoporphyrinogen_IX => 3 Hydrogen peroxide + Protoporphyrin in the chloroplast. protoporphyrinogen-IX:oxygen oxidoreductase (EC 1.3.3.4), encoded by LOC100826753.
- NADPH + O2, oxygen + H+, proton + 13(1)-Hydroxy-magnesium-protoporphyrin IX 13-monomethyl ester => 2 H2O, water + NADP+ + 13(1)-Oxo-magnesium-protoporphyrin IX 13-monomethyl ester in the chloroplast. magnesium-protoporphyrin IX monomethyl ester (oxidative) cyclase (EC 1.14.13.81), encoded by lcl_NC_016132.3_prot_XP_003567276.1_1673.

Genes: LOC100826753, LOC100835226, LOC100832294, lcl_NC_016135.3_prot_XP_003580521.1_2708, lcl_NC_016132.3_prot_XP_003567276.1_1673